Nicotinate and nicotinamide metabolism in Chlamydophila pneumoniae TW-183
Subsystem of Path2Models BMID000000140890, a genome-scale metabolic model of Chlamydophila pneumoniae TW-183. It holds 2 reactions and 1 gene.
The model assigns no subsystems; reactions are grouped by the KEGG pathway of their KEGG reaction, so a group may be only a fragment of its pathway. Arrows are two-way because the pipeline did not curate directions.

1. Nicotinate D-ribonucleotide phosphohydrolase, EC 3.1.3.5
   nicotinate beta-D-ribonucleotide + H2O <=> beta-D-ribosylnicotinate + phosphate  (intracellular)
   Genes: surE
   KEGG R03346

2. Nicotinamide ribonucleotide phosphohydrolase, EC 3.1.3.5
   H2O + beta-nicotinamide D-ribonucleotide <=> beta-nicotinamide D-riboside + phosphate  (intracellular)
   Genes: surE
   KEGG R02323